Cardiolipin Biosynthesis CL(22:6(4Z,7Z,10Z,13Z,16Z,19Z)/18:2(9Z,12Z)/22:5(4Z,7Z,10Z,13Z,16Z)/18:2(9Z,12Z)) (SMP0706143)

Organism: Rattus norvegicus
Category: Metabolite Pathway / Metabolic

Summary:
Cardiolipin (CL) is an important component of the inner mitochondrial membrane where it constitutes about 20% of the total lipid composition. It is essential for the optimal function of numerous enzymes that are involved in mitochondrial energy metabolism (Wikipedia). Cardiolipin biosynthesis occurs mainly in the mitochondria, but there also exists an alternative synthesis route for CDP-diacylglycerol that takes place in the endoplasmic reticulum. This second route may supplement this pathway. All membrane-localized enzymes are coloured dark green in the image. First, dihydroxyacetone phosphate (or glycerone phosphate) from glycolysis is used by the cytosolic enzyme glycerol-3-phosphate dehydrogenase [NAD(+)] to synthesize sn-glycerol 3-phosphate. Second, the mitochondrial outer membrane enzyme glycerol-3-phosphate acyltransferase esterifies an acyl-group to the sn-1 position of sn-glycerol 3-phosphate to form 1-acyl-sn-glycerol 3-phosphate (lysophosphatidic acid or LPA). Third, the enzyme 1-acyl-sn-glycerol-3-phosphate acyltransferase converts LPA into phosphatidic acid (PA or 1,2-diacyl-sn-glycerol 3-phosphate) by esterifying an acyl-group to the sn-2 position of the glycerol backbone. PA is then transferred to the inner mitochondrial membrane to continue cardiolipin synthesis. Fourth, magnesium-dependent phosphatidate cytidylyltransferase catalyzes the conversion of PA into CDP-diacylglycerol. Fifth, CDP-diacylglycerol--glycerol-3-phosphate 3-phosphatidyltransferase synthesizes phosphatidylglycerophosphate (PGP). Sixth, phosphatidylglycerophosphatase and protein-tyrosine phosphatase dephosphorylates PGP to form phosphatidylglycerol (PG). Last, cardiolipin synthase catalyzes the synthesis of cardiolipin by transferring a phosphatidyl group from a second CDP-diacylglycerol to PG. It requires a divalent metal cation cofactor.

References:
PMID 15057822, PMID 22673903, PMID 15489334, PMID 15632090